One subsystem of AGORA2 Parabacteroides sp D26, a genome-scale metabolic model of Parabacteroides sp D26, version 2.01: 148 reactions and 29 genes (part 1 of 2).
Reactions are grouped by the subsystem they have in other AGORA2 strains.

- 1-acyl-sn-glycerol 3-phosphate(2-) + Dodecanoyl-ACP (n-C12:0ACP) -> acyl carrier protein + 1,2-didodecanoyl-sn-glycerol 3-phosphate in the cytoplasm. 1-tetradecanoyl-sn-glycerol 3-phosphate O-acyltransferase (n-C12:0) (EC 2.3.1.51), encoded by HMPREF1000_RS03180 or HMPREF1000_RS17925 or HMPREF1000_RS21270 or HMPREF1000_RS01965 or HMPREF1000_RS17330 or HMPREF1000_RS10365 or HMPREF1000_RS00810 or HMPREF1000_RS22380 or HMPREF1000_RS07200 or HMPREF1000_RS12675 or HMPREF1000_RS07010.
- 2-methylbutanoyl-CoA(4-) + acyl carrier protein <-> 2-methylbutanoyl-ACP,2-methylbutyryl-ACP + CoA in the cytoplasm. 2-methylbutanoyl-CoA[acyl-carrier-protein] transferase (EC 2.3.1.180), encoded by HMPREF1000_RS17465.
- 14-methyl-hexa-decanoyl-ACP + CoA <-> acyl carrier protein + fa12coa,Anteiso-C17:0 CoA Anteisoheptadecanoyl-CoA in the cytoplasm. 14-methyl-hexa-decanoyl-ACP[acyl-carrier-protein] transferase (EC 2.3.1.180), encoded by HMPREF1000_RS17465.
- 12-methyl-tetra-decanoyl-ACP + CoA <-> acyl carrier protein + fa4coa,Anteiso-C15:0 CoA Anteisopentadecanoyl-CoA in the cytoplasm. 12-methyl-tetra-decanoyl-ACP[acyl-carrier-protein] transferase (EC 2.3.1.180), encoded by HMPREF1000_RS17465.
- acyl carrier protein + isobutyryl-CoA(4-) <-> 2-methylpropionyl-ACP,isobutyryl-ACP + CoA in the cytoplasm. 2-methylpropionyl-CoA[acyl-carrier-protein] transferase (EC 2.3.1.180), encoded by HMPREF1000_RS17465.
- 14-methyl-pentadecanoyl-ACP + CoA <-> acyl carrier protein + fa6coa,Iso-C16:0 CoA Isohexadecanoyl-CoA in the cytoplasm. 14-methyl-pentadecanoyl-ACP[acyl-carrier-protein] transferase (EC 2.3.1.180), encoded by HMPREF1000_RS17465.
- 15-methyl-hexa-decanoyl-ACP + CoA <-> acyl carrier protein + fa11coa, Iso-C17:0 CoA Isoheptadecanoyl-CoA in the cytoplasm. 15-methyl-hexa-decanoyl-ACP[acyl-carrier-protein] transferase (EC 2.3.1.180), encoded by HMPREF1000_RS17465.
- 13-methyl-tetra-decanoyl-ACP + CoA <-> acyl carrier protein + fa3coa,Iso-C15:0 CoA Isopentadecanoyl-CoA in the cytoplasm. 13-methyl-tetra-decanoyl-ACP[acyl-carrier-protein] transferase (EC 2.3.1.180), encoded by HMPREF1000_RS17465.
- 12-methyl-tridecanoyl-ACP + CoA <-> acyl carrier protein + fa1coa,Iso-C14:0 CoA Isotetradecanoyl-CoA in the cytoplasm. 12-methyl-tridecanoyl-ACP[acyl-carrier-protein] transferase (EC 2.3.1.180), encoded by HMPREF1000_RS17465.
- acyl carrier protein + Isovaleryl-CoA <-> 3-methylbutanoyl-ACP,isovaleryl-ACP + CoA in the cytoplasm. 3-methylbutanoyl-CoA[acyl-carrier-protein] transferase (EC 2.3.1.180), encoded by HMPREF1000_RS17465.
- CoA + Palmitoyl-ACP (n-C16:0ACP) <-> acyl carrier protein + Palmitoyl-CoA (n-C16:0CoA) in the cytoplasm. hexadecanoyl-ACP[acyl-carrier-protein] transferase (EC 2.3.1.180), encoded by HMPREF1000_RS17465.
- CoA + Octadecanoyl-ACP (n-C18:0ACP) <-> acyl carrier protein + Stearoyl-CoA (n-C18:0CoA) in the cytoplasm. stearyl-ACP[acyl-carrier-protein] transferase (EC 2.3.1.180), encoded by HMPREF1000_RS17465.
- CoA + Myristoyl-ACP (n-C14:0ACP) <-> acyl carrier protein + Tetradecanoyl-CoA (n-C14:0CoA) in the cytoplasm. tetradecanoyl-ACP[acyl-carrier-protein] transferase (EC 2.3.1.180), encoded by HMPREF1000_RS17465.
- 1-tetradecanoyl-sn-glycerol 3-phosphate + Tetradecanoyl-CoA (n-C14:0CoA) -> CoA + 1,2-ditetradecanoyl-sn-glycerol 3-phosphate in the cytoplasm. myristoyl-1-acylglycerol-3-phosphate O-acyltransferase (EC 2.3.1.51), encoded by HMPREF1000_RS21270 or HMPREF1000_RS17330 or HMPREF1000_RS01965 or HMPREF1000_RS10365 or HMPREF1000_RS00810 or HMPREF1000_RS03180 or HMPREF1000_RS17925 or HMPREF1000_RS12675 or HMPREF1000_RS07010 or HMPREF1000_RS22380 or HMPREF1000_RS07200.
- CTP + H+ + 1,2-ditetradecanoyl-sn-glycerol 3-phosphate -> CDP-1,2-ditetradecanoylglycerol + Diphosphate in the cytoplasm. CDP-diacylglycerol synthetase (n-C14:0) (EC 2.7.7.41), encoded by HMPREF1000_RS09165.
- CDP-1,2-ditetradecanoylglycerol + L-serine -> CMP + H+ + phosphatidylserine (ditetradecanoyl, n-C14:0) in the cytoplasm. Phosphatidylserine syntase (n-C14:0) (EC 2.7.8.8), encoded by HMPREF1000_RS12050.
- H+ + phosphatidylserine (ditetradecanoyl, n-C14:0) -> CO2 + phosphatidylethanolamine (ditetradecanoyl, n-C14:0) in the cytoplasm. Phosphatidylserine decarboxylase (n-C14:0) (EC 4.1.1.65), encoded by HMPREF1000_RS12045.
- 1-octadecanoyl-sn-glycerol 3-phosphate + Stearoyl-CoA (n-C18:0CoA) -> CoA + 1,2-dioctadecanoyl-sn-glycerol 3-phosphate in the cytoplasm. stearoyl-1-acylglycerol-3-phosphate O-acyltransferase (EC 2.3.1.51), encoded by HMPREF1000_RS17330 or HMPREF1000_RS01965 or HMPREF1000_RS21270 or HMPREF1000_RS00810 or HMPREF1000_RS10365 or HMPREF1000_RS17925 or HMPREF1000_RS03180 or HMPREF1000_RS12675 or HMPREF1000_RS07010 or HMPREF1000_RS22380 or HMPREF1000_RS07200.
- CTP + H+ + 1,2-dioctadecanoyl-sn-glycerol 3-phosphate -> CDP-1,2-dioctadecanoylglycerol + Diphosphate in the cytoplasm. CDP-diacylglycerol synthetase (n-C18:0) (EC 2.7.7.41), encoded by HMPREF1000_RS09165.
- CDP-1,2-dioctadecanoylglycerol + Glycerol 3-phosphate -> CMP + H+ + Phosphatidylglycerophosphate (dioctadecanoyl, n-C18:0) in the cytoplasm. Phosphatidylglycerol synthase (n-C18:0) (EC 2.7.8.5), no gene assigned.
- H2O + Phosphatidylglycerophosphate (dioctadecanoyl, n-C18:0) -> Phosphatidylglycerol (dioctadecanoyl, n-C18:0) + phosphate in the cytoplasm. phosphatidylglycerol phosphate phosphatase (n-C18:0) (EC 3.1.3.27), no gene assigned.
- 2 Phosphatidylglycerol (dioctadecanoyl, n-C18:0) <-> cardiolipin (tetraoctadecanoyl, n-C18:0) + Glycerol in the cytoplasm. stearoyl-cardiolipin synthase (EC 2.7.8.-), encoded by HMPREF1000_RS12320.
- 2 Phosphatidylglycerol (ditetradecanoyl, n-C14:0) <-> cardiolipin (tetratetradecanoyl, n-C14:0) + Glycerol in the cytoplasm. myristoyl-cardiolipin synthase (EC 2.7.8.-), encoded by HMPREF1000_RS12320.
- 2 Phosphatidylglycerol (dihexadecanoyl, n-C16:0) <-> cardiolipin (tetrahexadecanoyl, n-C16:0) + Glycerol in the cytoplasm. palmitoyl-cardiolipin synthase (EC 2.7.8.-), encoded by HMPREF1000_RS12320.
- 2 Phosphatidylglycerol (12-methyl-tetradecanoyl, anteiso-C15) <-> cardiolipin (12-methyl-tetradecanoyl, anteiso-C15) + Glycerol in the cytoplasm. anteisopentadecanoyl-cardiolipin synthase (EC 2.7.8.-), encoded by HMPREF1000_RS12320.
- 2 Phosphatidylglycerol (14-methyl-hexadecanoyl, anteiso-C17) <-> cardiolipin (14-methyl-hexadecanoyl, anteiso-C17) + Glycerol in the cytoplasm. anteisoheptadecanoyl-cardiolipin synthase (EC 2.7.8.-), encoded by HMPREF1000_RS12320.
- 2 Phosphatidylglycerol (12-methyltridecanoyl, iso-C14) <-> cardiolipin (12-methyl-tridecanoyl, iso-C14) + Glycerol in the cytoplasm. isotetradecanoyl-cardiolipin synthase (EC 2.7.8.-), encoded by HMPREF1000_RS12320.
- 2 Phosphatidylglycerol (13-methyltetradecanoyl, iso-C15) <-> cardiolipin (13-methyl-tetradecanoyl, iso-C15) + Glycerol in the cytoplasm. isopentadecanoyl-cardiolipin synthase (EC 2.7.8.-), encoded by HMPREF1000_RS12320.
- 2 Phosphatidylglycerol (14-methylpentadecanoyl, iso-C16) <-> cardiolipin (14-methyl-pentadecanoyl, iso-C16) + Glycerol in the cytoplasm. isohexadecanoyl-cardiolipin synthase (EC 2.7.8.-), encoded by HMPREF1000_RS12320.
- 2 Phosphatidylglycerol (15-methyl-hexadecanoyl, iso-C17) <-> cardiolipin (15-methyl-hexadecanoyl, iso-C17) + Glycerol in the cytoplasm. isoheptadecanoyl-cardiolipin synthase (EC 2.7.8.-), encoded by HMPREF1000_RS12320.
- ATP + Glycerol -> ADP + Glycerol 3-phosphate + H+ in the cytoplasm. Glycerol Kinase (EC 2.7.1.30), encoded by HMPREF1000_RS20405.
- fa12coa,Anteiso-C17:0 CoA Anteisoheptadecanoyl-CoA + Glycerol 3-phosphate -> 1-anteisoheptadecanoyl-sn-glycerol 3-phosphate (14-methyl-hexadecanoyl, anteiso-C17) + CoA in the cytoplasm. anteisoheptadecanoyl-glycerol-3-phosphate O-acyltransferase (EC 2.3.1.15), no gene assigned.
- 1-anteisoheptadecanoyl-sn-glycerol 3-phosphate (14-methyl-hexadecanoyl, anteiso-C17) + fa12coa,Anteiso-C17:0 CoA Anteisoheptadecanoyl-CoA -> CoA + 1,2-dianteisoheptadecanoyl-sn-glycerol 3-phosphate (14-methyl-hexadecanoyl, anteiso-C17) in the cytoplasm. anteisoheptadecanoyl-1-acylglycerol-3-phosphate O-acyltransferase (EC 2.3.1.51), encoded by HMPREF1000_RS07010 or HMPREF1000_RS12675 or HMPREF1000_RS07200 or HMPREF1000_RS22380 or HMPREF1000_RS10365 or HMPREF1000_RS00810 or HMPREF1000_RS21270 or HMPREF1000_RS17330 or HMPREF1000_RS01965 or HMPREF1000_RS03180 or HMPREF1000_RS17925.
- CTP + H+ + 1,2-dianteisoheptadecanoyl-sn-glycerol 3-phosphate (14-methyl-hexadecanoyl, anteiso-C17) -> CDP-1,2-dianteisoheptadecanoylglycerol (14-methyl-hexadecanoyl, anteiso-C17) + Diphosphate in the cytoplasm. anteisoheptadecanoyl-phosphatidate cytidylyltransferase (EC 2.7.7.41), encoded by HMPREF1000_RS09165.
- CDP-1,2-dianteisoheptadecanoylglycerol (14-methyl-hexadecanoyl, anteiso-C17) + Glycerol 3-phosphate -> CMP + H+ + Phosphatidylglycerophosphate (14-methyl-hexadecanoyl, anteiso-C17) in the cytoplasm. anteisoheptadecanoyl-CDPdiacylglycerolsn-glycerol-3-phosphate 3-phosphatidyltransferase (EC 2.7.8.5), no gene assigned.
- H2O + Phosphatidylglycerophosphate (14-methyl-hexadecanoyl, anteiso-C17) -> Phosphatidylglycerol (14-methyl-hexadecanoyl, anteiso-C17) + phosphate in the cytoplasm. anteisoheptadecanoyl-Phosphatidylglycerophosphate phosphohydrolase (EC 3.1.3.27), no gene assigned.
- CDP-1,2-dianteisoheptadecanoylglycerol (14-methyl-hexadecanoyl, anteiso-C17) + L-serine -> CMP + H+ + Phosphatidylserine (14-methyl-hexadecanoyl, anteiso-C17) in the cytoplasm. anteisoheptadecanoyl-CDPdiacylglycerol-serine O-phosphatidyltransferase (EC 2.7.8.8), encoded by HMPREF1000_RS12050.
- H+ + Phosphatidylserine (14-methyl-hexadecanoyl, anteiso-C17) -> CO2 + Phosphatidylethanolamine (14-methyl-hexadecanoyl, anteiso-C17) in the cytoplasm. anteisoheptadecanoyl-phosphatidylserine decarboxylase (EC 4.1.1.65), encoded by HMPREF1000_RS12045.
- Glycerol 3-phosphate + fa11coa, Iso-C17:0 CoA Isoheptadecanoyl-CoA -> 1-isoheptadecanoyl-sn-glycerol 3-phosphate (15-methyl-hexadecanoyl, iso-C17) + CoA in the cytoplasm. isoheptadecanoyl-glycerol-3-phosphate O-acyltransferase (EC 2.3.1.15), no gene assigned.
- 1-isoheptadecanoyl-sn-glycerol 3-phosphate (15-methyl-hexadecanoyl, iso-C17) + fa11coa, Iso-C17:0 CoA Isoheptadecanoyl-CoA -> CoA + 1,2-diisoheptadecanoyl-sn-glycerol 3-phosphate (15-methyl-hexadecanoyl, iso-C17) in the cytoplasm. isoheptadecanoyl-1-acylglycerol-3-phosphate O-acyltransferase (EC 2.3.1.51), encoded by HMPREF1000_RS00810 or HMPREF1000_RS10365 or HMPREF1000_RS01965 or HMPREF1000_RS17330 or HMPREF1000_RS21270 or HMPREF1000_RS17925 or HMPREF1000_RS03180 or HMPREF1000_RS07010 or HMPREF1000_RS12675 or HMPREF1000_RS07200 or HMPREF1000_RS22380.
- CTP + H+ + 1,2-diisoheptadecanoyl-sn-glycerol 3-phosphate (15-methyl-hexadecanoyl, iso-C17) -> CDP-1,2-diisoheptadecanoylglycerol (15-methyl-hexadecanoyl, iso-C17) + Diphosphate in the cytoplasm. isoheptadecanoyl-phosphatidate cytidylyltransferase (EC 2.7.7.41), encoded by HMPREF1000_RS09165.
- CDP-1,2-diisoheptadecanoylglycerol (15-methyl-hexadecanoyl, iso-C17) + Glycerol 3-phosphate -> CMP + H+ + Phosphatidylglycerophosphate (15-methyl-hexadecanoyl, iso-C17) in the cytoplasm. isoheptadecanoyl-CDPdiacylglycerolsn-glycerol-3-phosphate 3-phosphatidyltransferase (EC 2.7.8.5), no gene assigned.
- H2O + Phosphatidylglycerophosphate (15-methyl-hexadecanoyl, iso-C17) -> Phosphatidylglycerol (15-methyl-hexadecanoyl, iso-C17) + phosphate in the cytoplasm. isoheptadecanoyl-Phosphatidylglycerophosphate phosphohydrolase (EC 3.1.3.27), no gene assigned.
- CDP-1,2-diisoheptadecanoylglycerol (15-methyl-hexadecanoyl, iso-C17) + L-serine -> CMP + H+ + Phosphatidylserine (15-methyl-hexadecanoyl, iso-C17) in the cytoplasm. isoheptadecanoyl-CDPdiacylglycerol-serine O-phosphatidyltransferase (EC 2.7.8.8), encoded by HMPREF1000_RS12050.
- H+ + Phosphatidylserine (15-methyl-hexadecanoyl, iso-C17) -> CO2 + Phosphatidylethanolamine (15-methyl-hexadecanoyl, iso-C17) in the cytoplasm. isoheptadecanoyl-phosphatidylserine decarboxylase (EC 4.1.1.65), encoded by HMPREF1000_RS12045.
- CTP + Glycerol 3-phosphate + H+ -> CDPglycerol + Diphosphate in the cytoplasm. glycerol-3-phosphate cytidylyltransferase (EC 2.7.7.39), encoded by HMPREF1000_RS12885.
- Glycerol 3-phosphate + NAD+ <-> Dihydroxyacetone phosphate + H+ + NADH in the cytoplasm. Glycerol-3-Phosphate Dehydrogenase (NAD) (EC 1.1.1.94), encoded by HMPREF1000_RS12690.
- Dihydroxyacetone phosphate + H2O -> glycerone + phosphate in the cytoplasm. Alkaline Phosphatase (EC 3.1.3.1), encoded by HMPREF1000_RS18415 or HMPREF1000_RS01525 or HMPREF1000_RS10100 or HMPREF1000_RS01535.
- ATP + glycerone -> ADP + Dihydroxyacetone phosphate + H+ in the cytoplasm. dihydroxyacetone kinase (EC 2.7.1.29), encoded by HMPREF1000_RS15370 or HMPREF1000_RS15365.
- Glycerol 3-phosphate + NADP+ -> Dihydroxyacetone phosphate + H+ + NADPH in the cytoplasm. glycerol-3-phosphate dehydrogenase (NADP) (EC 1.1.1.94), encoded by HMPREF1000_RS12690.
- CDP-1,2-dioctadecanoylglycerol + L-serine -> CMP + H+ + phosphatidylserine (dioctadecanoyl, n-C18:0) in the cytoplasm. Phosphatidylserine syntase (n-C18:0) (EC 2.7.8.8), encoded by HMPREF1000_RS12050.
- H+ + phosphatidylserine (dioctadecanoyl, n-C18:0) -> CO2 + phosphatidylethanolamine (dioctadecanoyl, n-C18:0) in the cytoplasm. Phosphatidylserine decarboxylase (n-C18:0) (EC 4.1.1.65), encoded by HMPREF1000_RS12045.
- 1-hexadecanoyl-sn-glycerol 3-phosphate + Palmitoyl-CoA (n-C16:0CoA) -> CoA + 1,2-dihexadecanoyl-sn-glycerol 3-phosphate in the cytoplasm. palmitoyl-1-acylglycerol-3-phosphate O-acyltransferase (EC 2.3.1.51), encoded by HMPREF1000_RS07010 or HMPREF1000_RS12675 or HMPREF1000_RS07200 or HMPREF1000_RS22380 or HMPREF1000_RS00810 or HMPREF1000_RS10365 or HMPREF1000_RS01965 or HMPREF1000_RS17330 or HMPREF1000_RS21270 or HMPREF1000_RS17925 or HMPREF1000_RS03180.
- CTP + H+ + 1,2-dihexadecanoyl-sn-glycerol 3-phosphate -> CDP-1,2-dihexadecanoylglycerol + Diphosphate in the cytoplasm. CDP-diacylglycerol synthetase (n-C16:0) (EC 2.7.7.41), encoded by HMPREF1000_RS09165.
- CDP-1,2-dihexadecanoylglycerol + L-serine -> CMP + H+ + phosphatidylserine (dihexadecanoyl, n-C16:0) in the cytoplasm. Phosphatidylserine syntase (n-C16:0) (EC 2.7.8.8), encoded by HMPREF1000_RS12050.
- H+ + phosphatidylserine (dihexadecanoyl, n-C16:0) -> CO2 + phosphatidylethanolamine (dihexadecanoyl, n-C16:0) in the cytoplasm. Phosphatidylserine decarboxylase (n-C16:0) (EC 4.1.1.65), encoded by HMPREF1000_RS12045.
- 1-isotetradecanoyl-sn-glycerol 3-phosphate (12-methyl-tridecanoyl, iso-C14) + fa1coa,Iso-C14:0 CoA Isotetradecanoyl-CoA -> CoA + H+ + 1,2-diisotetradecanoyl-sn-glycerol 3-phosphate (12-methyl-tridecanoyl, iso-C14) in the cytoplasm. isotetradecanoyl-1-acylglycerol-3-phosphate O-acyltransferase (EC 2.3.1.51), encoded by HMPREF1000_RS22380 or HMPREF1000_RS07200 or HMPREF1000_RS12675 or HMPREF1000_RS07010 or HMPREF1000_RS17925 or HMPREF1000_RS03180 or HMPREF1000_RS17330 or HMPREF1000_RS01965 or HMPREF1000_RS21270 or HMPREF1000_RS00810 or HMPREF1000_RS10365.
- CTP + H+ + 1,2-diisotetradecanoyl-sn-glycerol 3-phosphate (12-methyl-tridecanoyl, iso-C14) -> CDP-1,2-diisotetradecanoylglycerol (12-methyl-tridecanoyl, iso-C14) + Diphosphate in the cytoplasm. isotetradecanoyl-phosphatidate cytidylyltransferase (EC 2.7.7.41), encoded by HMPREF1000_RS09165.
- CDP-1,2-diisotetradecanoylglycerol (12-methyl-tridecanoyl, iso-C14) + L-serine -> CMP + H+ + Phosphatidylserine (12-methyl-tridecanoyl, iso-C14) in the cytoplasm. isotetradecanoyl-CDPdiacylglycerol-serine O-phosphatidyltransferase (EC 2.7.8.8), encoded by HMPREF1000_RS12050.
- H+ + Phosphatidylserine (12-methyl-tridecanoyl, iso-C14) -> CO2 + Phosphatidylethanolamine (12-methyl-tridecanoyl, iso-C14) in the cytoplasm. isotetradecanoyl-phosphatidylserine decarboxylase (EC 4.1.1.65), encoded by HMPREF1000_RS12045.
- 1-isopentadecanoyl-sn-glycerol 3-phosphate (13-methyl-tetradecanoyl, iso-C15) + fa3coa,Iso-C15:0 CoA Isopentadecanoyl-CoA -> CoA + H+ + 1,2-diisopentadecanoyl-sn-glycerol 3-phosphate (13-methyl-tetradecanoyl, iso-C15) in the cytoplasm. isopentadecanoyl-1-acylglycerol-3-phosphate O-acyltransferase (EC 2.3.1.51), encoded by HMPREF1000_RS07200 or HMPREF1000_RS22380 or HMPREF1000_RS07010 or HMPREF1000_RS12675 or HMPREF1000_RS03180 or HMPREF1000_RS17925 or HMPREF1000_RS10365 or HMPREF1000_RS00810 or HMPREF1000_RS21270 or HMPREF1000_RS17330 or HMPREF1000_RS01965.
- CTP + H+ + 1,2-diisopentadecanoyl-sn-glycerol 3-phosphate (13-methyl-tetradecanoyl, iso-C15) -> CDP-1,2-diisopentadecanoylglycerol (13-methyl-tetradecanoyl, iso-C15) + Diphosphate in the cytoplasm. isopentadecanoyl-phosphatidate cytidylyltransferase (EC 2.7.7.41), encoded by HMPREF1000_RS09165.
- CDP-1,2-diisopentadecanoylglycerol (13-methyl-tetradecanoyl, iso-C15) + L-serine -> CMP + H+ + Phosphatidylserine (13-methyl-tetradecanoyl, iso-C15) in the cytoplasm. isopentadecanoyl-CDPdiacylglycerol-serine O-phosphatidyltransferase (EC 2.7.8.8), encoded by HMPREF1000_RS12050.
- H+ + Phosphatidylserine (13-methyl-tetradecanoyl, iso-C15) -> CO2 + Phosphatidylethanolamine (13-methyl-tetradecanoyl, iso-C15) in the cytoplasm. isopentadecanoyl-phosphatidylserine decarboxylase (EC 4.1.1.65), encoded by HMPREF1000_RS12045.
- 1-isohexadecanoyl-sn-glycerol 3-phosphate (14-methyl-pentadecanoyl, iso-C16) + fa6coa,Iso-C16:0 CoA Isohexadecanoyl-CoA -> CoA + H+ + 1,2-diisohexadecanoyl-sn-glycerol 3-phosphate (14-methyl-pentadecanoyl, iso-C16) in the cytoplasm. isohexadecanoyl-1-acylglycerol-3-phosphate O-acyltransferase (EC 2.3.1.51), encoded by HMPREF1000_RS00810 or HMPREF1000_RS10365 or HMPREF1000_RS17330 or HMPREF1000_RS01965 or HMPREF1000_RS21270 or HMPREF1000_RS17925 or HMPREF1000_RS03180 or HMPREF1000_RS07010 or HMPREF1000_RS12675 or HMPREF1000_RS07200 or HMPREF1000_RS22380.
- CTP + H+ + 1,2-diisohexadecanoyl-sn-glycerol 3-phosphate (14-methyl-pentadecanoyl, iso-C16) -> CDP-1,2-diisohexadecanoylglycerol (14-methyl-pentadecanoyl, iso-C16) + Diphosphate in the cytoplasm. isohexadecanoyl-phosphatidate cytidylyltransferase (EC 2.7.7.41), encoded by HMPREF1000_RS09165.
- CDP-1,2-diisohexadecanoylglycerol (14-methyl-pentadecanoyl, iso-C16) + L-serine -> CMP + H+ + Phosphatidylserine (14-methyl-pentadecanoyl, iso-C16) in the cytoplasm. isohexadecanoyl-CDPdiacylglycerol-serine O-phosphatidyltransferase (EC 2.7.8.8), encoded by HMPREF1000_RS12050.
- H+ + Phosphatidylserine (14-methyl-pentadecanoyl, iso-C16) -> CO2 + Phosphatidylethanolamine (14-methyl-pentadecanoyl, iso-C16) in the cytoplasm. isohexadecanoyl-phosphatidylserine decarboxylase (EC 4.1.1.65), encoded by HMPREF1000_RS12045.
- 1-anteisopentadecanoyl-sn-glycerol 3-phosphate (12-methyl-tetradecanoyl, anteiso-C15) + fa4coa,Anteiso-C15:0 CoA Anteisopentadecanoyl-CoA -> CoA + H+ + 1,2-dianteisopentadecanoyl-sn-glycerol 3-phosphate (12-methyl-tetradecanoyl, anteiso-C15) in the cytoplasm. anteisopentadecanoyl-1-acylglycerol-3-phosphate O-acyltransferase (EC 2.3.1.51), encoded by HMPREF1000_RS12675 or HMPREF1000_RS07010 or HMPREF1000_RS22380 or HMPREF1000_RS07200 or HMPREF1000_RS17330 or HMPREF1000_RS01965 or HMPREF1000_RS21270 or HMPREF1000_RS00810 or HMPREF1000_RS10365 or HMPREF1000_RS17925 or HMPREF1000_RS03180.
- CTP + H+ + 1,2-dianteisopentadecanoyl-sn-glycerol 3-phosphate (12-methyl-tetradecanoyl, anteiso-C15) -> CDP-1,2-dianteisopentadecanoylglycerol (12-methyl-tetradecanoyl, anteiso-C15) + Diphosphate in the cytoplasm. anteisopentadecanoyl-phosphatidate cytidylyltransferase (EC 2.7.7.41), encoded by HMPREF1000_RS09165.
- CDP-1,2-dianteisopentadecanoylglycerol (12-methyl-tetradecanoyl, anteiso-C15) + L-serine -> CMP + H+ + Phosphatidylserine (12-methyl-tetradecanoyl, anteiso-C15) in the cytoplasm. anteisopentadecanoyl-CDPdiacylglycerol-serine O-phosphatidyltransferase (EC 2.7.8.8), encoded by HMPREF1000_RS12050.

Subsystem: Glycerophospholipid metabolism